Cardiolipin Biosynthesis CL(i-12:0/i-22:0/i-13:0/i-12:0) (SMP0054425, PW055333)

Organism: Homo sapiens
Category: Disease

Summary
Cardiolipin (CL) is an important component of the inner mitochondrial membrane where it constitutes about 20% of the total lipid composition. It is essential for the optimal function of numerous enzymes that are involved in mitochondrial energy metabolism. (Wikipedia) Cardiolipin biosynthesis occurs mainly in the mitochondria, but there also exists an alternative synthesis route for CDP-diacylglycerol that takes place in the endoplasmic reticulum. This second route may supplement this pathway. All membrane-localized enzymes are coloured dark green in the image. First, dihydroxyacetone phosphate (or glycerone phosphate) from glycolysis is used by the cytosolic enzyme glycerol-3-phosphate dehydrogenase [NAD(+)] to synthesize sn-glycerol 3-phosphate. Second, the mitochondrial outer membrane enzyme glycerol-3-phosphate acyltransferase esterifies an acyl-group to the sn-1 position of sn-glycerol 3-phosphate to form 1-acyl-sn-glycerol 3-phosphate (lysophosphatidic acid or LPA). Third, the enzyme 1-acyl-sn-glycerol-3-phosphate acyltransferase converts LPA into phosphatidic acid (PA or 1,2-diacyl-sn-glycerol 3-phosphate) by esterifying an acyl-group to the sn-2 position of the glycerol backbone. PA is then transferred to the inner mitochondrial membrane to continue cardiolipin synthesis. Fourth, magnesium-dependent phosphatidate cytidylyltransferase catalyzes the conversion of PA into CDP-diacylglycerol. Fifth, CDP-diacylglycerol--glycerol-3-phosphate 3-phosphatidyltransferase synthesizes phosphatidylglycerophosphate (PGP). Sixth, phosphatidylglycerophosphatase and protein-tyrosine phosphatase dephosphorylates PGP to form phosphatidylglycerol (PG). Last, cardiolipin synthase catalyzes the synthesis of cardiolipin by transferring a phosphatidyl group from a second CDP-diacylglycerol to PG. It requires a divalent metal cation cofactor. Newly synthesized cardiolipins undergo remodeling, a process carried out by the enzyme tafazzin. A mutated tafazzin gene disrupts this post-synthetic remodeling and causes Barth syndrome (BTHS), an X-linked human disease (PMID: 16973164). BTHS patients seem to lack acyl specificity and consequently, many potential cardiolipin species can exist (PMID: 16226238).

Proteins
Phosphatidate cytidylyltransferase 2 (CDS2, O95674); Cardiolipin synthase (CRLS1, Q9UJA2); CDP-diacylglycerol--glycerol-3-phosphate 3-phosphatidyltransferase, mitochondrial (PGS1, Q32NB8); Glycerol-3-phosphate acyltransferase 1, mitochondrial (GPAM, Q9HCL2); Glycerol-3-phosphate dehydrogenase [NAD(+)], cytoplasmic (GPD1, P21695); Phosphatidylglycerophosphatase and protein-tyrosine phosphatase 1 (PTPMT1, Q8WUK0); 1-acyl-sn-glycerol-3-phosphate acyltransferase epsilon (AGPAT5, Q9NUQ2)

Metabolites
CDP-DG(i-12:0/i-22:0); CDP-DG(i-13:0/i-12:0); CL(i-12:0/i-22:0/i-13:0/i-12:0); Coenzyme A; Cytidine monophosphate; Cytidine triphosphate; Dihydroxyacetone phosphate; Glycerol 3-phosphate; Hydrogen Ion; Isodocosanoyl-CoA; Isododecanoyl-CoA; LPA(i-12:0/0:0); NAD; NADH; PA(i-12:0/i-22:0); PG(i-12:0/i-22:0); PGP(i-12:0/i-22:0); Phosphate; Pyrophosphate; Water

Reactions and transport
1. NADH + Dihydroxyacetone phosphate + Hydrogen Ion => NAD + Glycerol 3-phosphate; catalyst: Glycerol-3-phosphate dehydrogenase [NAD(+)], cytoplasmic (GPD1)
2. Isododecanoyl-CoA + Glycerol 3-phosphate => Coenzyme A + LPA(i-12:0/0:0); catalyst: Glycerol-3-phosphate acyltransferase 1, mitochondrial (GPAM)
3. LPA(i-12:0/0:0) + Isodocosanoyl-CoA => Coenzyme A + PA(i-12:0/i-22:0); catalyst: 1-acyl-sn-glycerol-3-phosphate acyltransferase epsilon (AGPAT5)
4. PA(i-12:0/i-22:0) + Cytidine triphosphate => CDP-DG(i-12:0/i-22:0) + Pyrophosphate; catalyst: Phosphatidate cytidylyltransferase 2 (CDS2); EC 2.7.7.41
5. CDP-DG(i-12:0/i-22:0) + Glycerol 3-phosphate => Cytidine monophosphate + PGP(i-12:0/i-22:0); catalyst: CDP-diacylglycerol--glycerol-3-phosphate 3-phosphatidyltransferase, mitochondrial (PGS1); EC 2.7.8.5
6. Water + PGP(i-12:0/i-22:0) => PG(i-12:0/i-22:0) + Phosphate; catalyst: Phosphatidylglycerophosphatase and protein-tyrosine phosphatase 1 (PTPMT1)
7. PG(i-12:0/i-22:0) + CDP-DG(i-13:0/i-12:0) => Cytidine monophosphate + CL(i-12:0/i-22:0/i-13:0/i-12:0); catalyst: Cardiolipin synthase (CRLS1)

Linked pathways
Glycolysis via Dihydroxyacetone phosphate

References
PMID 16678169, PMID 21173190, PMID 22409430, PMID 18238778, PMID 16460752, PMID 24549054, PMID 7772607, PMID 14702039, PMID 17974005